Ribonucleotide Reduction in an organism or community that the file does not name
Subsystem of 2015_07_29_model (marichards/methanococcus), a genome-scale metabolic model of an organism or community that the file does not name. It holds 4 reactions and 1 gene.

1. Ribonucleotide reductase: ATP, EC 1.17.4.2
   Reduced thioredoxin + ATP → Oxidized thioredoxin + H2O + dATP  (cytosol)
   Genes: mmp0227

2. Ribonucleotide reductase: UTP, EC 1.17.4.2
   Reduced thioredoxin + UTP → Oxidized thioredoxin + H2O + dUTP  (cytosol)
   Genes: mmp0227

3. Ribonucleotide reductase: GTP, EC 1.17.4.2
   Reduced thioredoxin + GTP → Oxidized thioredoxin + H2O + dGTP  (cytosol)
   Genes: mmp0227

4. Ribonucleotide reductase: CTP, EC 1.17.4.2
   Reduced thioredoxin + CTP → Oxidized thioredoxin + H2O + dCTP  (cytosol)
   Genes: mmp0227